Fructose and mannose metabolism in Helicobacter pylori GAM105Ai
Subsystem of AGORA2 Helicobacter pylori GAM105Ai, a genome-scale metabolic model of Helicobacter pylori GAM105Ai, version 2.01. It holds 10 reactions and 14 genes.
Reactions are grouped by the subsystem they have in other AGORA2 strains.

1. Fructose-2, 6-Bisphosphate 2-Phosphatase (FBP26), EC 3.1.3.46
   beta-D-fructofuranose 2,6-bisphosphate(4-) + H2O -> D-Fructose 6-phosphate + phosphate  (cytoplasm)
   Genes: WP_001928297.1

2. Mannose-6-Phosphate Isomerase (MAN6PI), EC 5.3.1.8
   D-Mannose 6-phosphate <-> D-Fructose 6-phosphate  (cytoplasm)
   Genes: HMPREF1394_RS08580

3. Mannose-1-Phosphate Guanylyltransferase (GDP) (MAN1PT2), EC 2.7.7.22
   GDP + H+ + D-Mannose 1-phosphate -> GDP-alpha-D-mannose(2-) + phosphate  (cytoplasm)
   Genes: HMPREF1394_RS08580 or HMPREF1394_RS08580

4. GDP-D-Mannose Dehydratase (GMAND), EC 4.2.1.47
   GDP-alpha-D-mannose(2-) -> GDP-4-dehydro-6-deoxy-alpha-D-mannose(2-) + H2O  (cytoplasm)
   Genes: WP_001928356.1 or HMPREF1394_RS08575

5. GDP-L-Fucose Synthase (GFUCS), EC 1.1.1.271
   GDP-4-dehydro-6-deoxy-alpha-D-mannose(2-) + H+ + NADPH -> GDP-L-fucose(2-) + NADP+  (cytoplasm)
   Genes: HMPREF1394_RS08570

6. Phosphomannomutase (PMANM), EC 5.4.2.8
   D-Mannose 1-phosphate <-> D-Mannose 6-phosphate  (cytoplasm)
   Genes: HMPREF1394_RS04545

7. salicylaldehyde:NAD+ oxidoreductase (SCALDOR)
   H2O + NAD+ + Salicylaldehyde <-> 2 H+ + NADH + Salicylic acid, o-Hydroxybenzoic acid  (cytoplasm)
   Genes: HMPREF1394_RS05670 or WP_001927675.1

8. xylose isomerase (XYLI2), EC 5.3.1.5
   D-glucose <-> D-Fructose  (cytoplasm)
   Genes: WP_001928600.1 or HMPREF1394_RS09610

9. Ketohexokinase (KHK), EC 2.7.1.3
   ATP + D-Fructose -> ADP + D-Fructose 1-phosphate + H+  (cytoplasm)
   Genes: WP_025452012.1 or WP_033705260.1 or WP_001928654.1

10. D-Fructose 1-Phosphate D-Glyceraldehyde-3-Phosphate-Lyase (FBA2), EC 4.1.2.13
   D-Fructose 1-phosphate <-> Dihydroxyacetone phosphate + D-Glyceraldehyde  (cytoplasm)
   Genes: HMPREF1394_RS03470

Genes: HMPREF1394_RS03470, WP_001928297.1, HMPREF1394_RS08570, WP_001928356.1, HMPREF1394_RS08575, WP_025452012.1, WP_033705260.1, WP_001928654.1, HMPREF1394_RS08580, HMPREF1394_RS04545, HMPREF1394_RS05670, WP_001927675.1, WP_001928600.1, HMPREF1394_RS09610